Pyrimidine Metabolism (SMP0460197)

Organism: Pseudobutyrivibrio ruminis AD2017
Category: Metabolite Pathway / Metabolic
Propagated by homology from SMP0000959

Summary
The metabolism of pyrimidines begins with L-glutamine interacting with water molecule and a hydrogen carbonate through an ATP driven carbamoyl phosphate synthetase resulting in a hydrogen ion, an ADP, a phosphate, an L-glutamic acid and a carbamoyl phosphate. The latter compound interacts with an L-aspartic acid through a aspartate transcarbamylase resulting in a phosphate, a hydrogen ion and a N-carbamoyl-L-aspartate. The latter compound interacts with a hydrogen ion through a dihydroorotase resulting in the release of a water molecule and a 4,5-dihydroorotic acid. This compound interacts with an ubiquinone-1 through a dihydroorotate dehydrogenase, type 2 resulting in a release of an ubiquinol-1 and an orotic acid. The orotic acid then interacts with a phosphoribosyl pyrophosphate through a orotate phosphoribosyltransferase resulting in a pyrophosphate and an orotidylic acid. The latter compound then interacts with a hydrogen ion through an orotidine-5 '-phosphate decarboxylase, resulting in an release of carbon dioxide and an Uridine 5' monophosphate. The Uridine 5' monophosphate process to get phosphorylated by an ATP driven UMP kinase resulting in the release of an ADP and an Uridine 5--diphosphate. Uridine 5-diphosphate can be metabolized in multiple ways in order to produce a Deoxyuridine triphosphate. 1.-Uridine 5-diphosphate interacts with a reduced thioredoxin through a ribonucleoside diphosphate reductase 1 resulting in the release of a water molecule and an oxidized thioredoxin and an dUDP. The dUDP is then phosphorylated by an ATP through a nucleoside diphosphate kinase resulting in the release of an ADP and a DeoxyUridine triphosphate. 2.-Uridine 5-diphosphate interacts with a reduced NrdH glutaredoxin-like protein through a Ribonucleoside-diphosphate reductase 1 resulting in a release of a water molecule, an oxidized NrdH glutaredoxin-like protein and a dUDP. The dUDP is then phosphorylated by an ATP through a nucleoside diphosphate kinase resulting in the release of an ADP and a DeoxyUridine triphosphate. 3.-Uridine 5-diphosphate is phosphorylated by an ATP-driven nucleoside diphosphate kinase resulting in an ADP and an Uridinetriphosphate. The latter compound interacts with a reduced flavodoxin through ribonucleoside-triphosphate reductase resulting in the release of an oxidized flavodoxin, a water molecule and a Deoxyuridine triphosphate 4.-Uridine 5-diphosphate is phosphorylated by an ATP-driven nucleoside diphosphate kinase resulting in an ADP and an Uridinetriphosphate The uridine triphosphate interacts with a L-glutamine and a water molecule through an ATP driven CTP synthase resulting in an ADP, a phosphate, a hydrogen ion, an L-glutamic acid and a cytidine triphosphate. The cytidine triphosphate interacts with a reduced flavodoxin through a ribonucleoside-triphosphate reductase resulting in the release of a water molecule, an oxidized flavodoxin and a dCTP. The dCTP interacts with a water molecule and a hydrogen ion through a dCTP deaminase resulting in a release of an ammonium molecule and a Deoxyuridine triphosphate. 5.-Uridine 5-diphosphate is phosphorylated by an ATP-driven nucleoside diphosphate kinase resulting in an ADP and an Uridinetriphosphate The uridine triphosphate interacts with a L-glutamine and a water molecule through an ATP driven CTP synthase resulting in an ADP, a phosphate, a hydrogen ion, an L-glutamic acid and a cytidine triphosphate. The cytidine triphosphate then interacts spontaneously with a water molecule resulting in the release of a phosphate, a hydrogen ion and a CDP. The CDP then interacts with a reduced NrdH glutaredoxin-like protein through a ribonucleoside-diphosphate reductase 2 resulting in the release of a water molecule, an oxidized NrdH glutaredoxin-like protein and a dCDP. The dCDP is then phosphorylated through an ATP driven nucleoside diphosphate kinase resulting in an ADP and a dCTP. The dCTP interacts with a water molecule and a hydrogen ion through a dCTP deaminase resulting in a release of an ammonium molecule and a Deoxyuridine triphosphate. 6.-Uridine 5-diphosphate is phosphorylated by an ATP-driven nucleoside diphosphate kinase resulting in an ADP and an Uridinetriphosphate The uridine triphosphate interacts with a L-glutamine and a water molecule through an ATP driven CTP synthase resulting in an ADP, a phosphate, a hydrogen ion, an L-glutamic acid and a cytidine triphosphate. The cytidine triphosphate then interacts spontaneously with a water molecule resulting in the release of a phosphate, a hydrogen ion and a CDP. The CDP interacts with a reduced thioredoxin through a ribonucleoside diphosphate reductase 1 resulting in a release of a water molecule, an oxidized thioredoxin and a dCDP. The dCDP is then phosphorylated through an ATP driven nucleoside diphosphate kinase resulting in an ADP and a dCTP. The dCTP interacts with a water molecule and a hydrogen ion through a dCTP deaminase resulting in a release of an ammonium molecule and a Deoxyuridine triphosphate. The deoxyuridine triphosphate then interacts with a water molecule through a nucleoside triphosphate pyrophosphohydrolase resulting in a release of a hydrogen ion, a phosphate and a dUMP. The dUMP then interacts with a methenyltetrahydrofolate through a thymidylate synthase resulting in a dihydrofolic acid and a 5-thymidylic acid. Then 5-thymidylic acid is then phosphorylated through a nucleoside diphosphate kinase resulting in the release of an ADP and thymidine 5'-triphosphate.